Path2Models BMID000000140859: Arginine and proline metabolism
Organism: Tannerella forsythia (strain ATCC 43037 / JCM 10827 / FDC 338)
40 reactions and 36 genes.
The model assigns no subsystems; reactions are grouped by the KEGG pathway of their KEGG reaction, so a group may be only a fragment of its pathway. Arrows are two-way because the pipeline did not curate directions.

- L-argininium(1+) + fumarate(2-) ⇌ (N(omega)-L-arginino)succinate(1-) in the intracellular. 2-(Nomega-L-arginino)succinate arginine-lyase (fumarate-forming) (EC 4.3.2.1), encoded by argH [BFO_0473] or MetaCyc_GHRQ_472_MONOMER.
- H(+) + diphosphate(3-) + AMP + (N(omega)-L-arginino)succinate(1-) ⇌ L-citrulline zwitterion + ATP + L-aspartate(1-) in the intracellular. L-Citrulline:L-aspartate ligase (AMP-forming) (EC 6.3.4.5), encoded by BFO_RS07905 [BFO_1814] or MetaCyc_GHRQ_1809_MONOMER.
- H2O + N-acetyl-L-citrullinate ⇌ L-citrulline zwitterion + acetate in the intracellular. N-acetyl-L-citrulline amidohydrolase (EC 3.5.1.16, 3.5.1.-), encoded by BFO_RS07120 [BFO_1630].
- H2O + N(2)-acetyl-L-ornithine zwitterion ⇌ L-ornithinium(1+) + acetate in the intracellular. N2-Acetyl-L-ornithine amidohydrolase (EC 3.5.1.14, 3.5.1.16), encoded by BFO_RS07120 [BFO_1630] or MetaCyc_GHRQ_1943_MONOMER.
- L-ornithinium(1+) + N-acetyl-L-glutamate(2-) ⇌ N(2)-acetyl-L-ornithine zwitterion + L-glutamate in the intracellular. N2-Acetyl-L-ornithine:L-glutamate N-acetyltransferase (EC 2.3.1.35), encoded by BFO_RS07120 [BFO_1630].
- 2-oxoglutarate + N(2)-acetyl-L-ornithine zwitterion ⇌ 2-acetamido-5-oxopentanoate + L-glutamate in the intracellular. N2-Acetyl-L-ornithine:2-oxoglutarate aminotransferase (EC 2.6.1.11), encoded by MetaCyc_GHRQ_1807_MONOMER.
- H(+) + N-acetyl-L-gamma-glutamyl phosphate(3-) + NADPH ⇌ 2-acetamido-5-oxopentanoate + NADP(+) + phosphate in the intracellular. N-acetyl-L-glutamate-5-semialdehyde:NADP+ 5-oxidoreductase (phosphrylating) (EC 1.2.1.38), encoded by argC [BFO_1813] or MetaCyc_GHRQ_1808_MONOMER.
- H2O + NADP(+) + L-glutamate ⇌ H(+) + NH4(+) + 2-oxoglutarate + NADPH in the intracellular. L-Glutamate:NADP+ oxidoreductase (deaminating) (EC 1.4.1.13, 1.4.1.2, 1.4.1.3, 1.4.1.4), encoded by gdhA [BFO_1122] or BFO_RS07260 [BFO_1665] or BFO_RS12605 [BFO_3053] or MetaCyc_GHRQ_1120_MONOMER.
- 2-oxoglutarate + 4-hydroxy-L-glutamate(1-) ⇌ L-glutamate + D-4-hydroxy-2-oxoglutarate in the intracellular. L-erythro-4-hydroxyglutamate:2-oxoglutarate aminotransferase (EC 2.6.1.1, 2.6.1.23), encoded by BFO_RS07260 [BFO_1665] or BFO_RS12605 [BFO_3053].
- pyruvate + glyoxylate ⇌ D-4-hydroxy-2-oxoglutarate in the intracellular. D-4-Hydroxy-2-oxoglutarate glyoxylate-lyase (EC 4.1.1.3, 4.1.2.14, 4.1.3.16), encoded by BFO_RS04215 [BFO_0962] or BFO_RS09960 [BFO_2294].
- 4-hydroxy-L-glutamate(1-) + oxaloacetate ⇌ D-4-hydroxy-2-oxoglutarate + D-aspartate(1-) in the intracellular. D-Aspartate:2-oxoglutarate aminotransferase (EC 2.6.1.21), encoded by BFO_RS07260 [BFO_1665] or BFO_RS12605 [BFO_3053].
- H(+) + L-glutamine zwitterion + ADP + phosphate ⇌ NH4(+) + ATP + L-glutamate in the intracellular. L-Glutamate:ammonia ligase (ADP-forming) (EC 6.3.1.2), encoded by BFO_RS10070 [BFO_2319] or BFO_RS07100 [BFO_1625].
- H2O + L-glutamine zwitterion ⇌ NH4(+) + L-glutamate in the intracellular. L-Glutamine amidohydrolase (EC 1.4.1.13, 1.4.7.1, 3.5.1.2, 3.5.1.38, 4.3.3.6, 6.3.5.4, 6.3.5.5), encoded by BFO_RS07100 [BFO_1625] or BFO_RS10070 [BFO_2319] or MetaCyc_GHRQ_1054_MONOMER or MetaCyc_GHRQ_1620_MONOMER or MetaCyc_GHRQ_2107_MONOMER.
- 2 H2O + (S)-1-pyrroline-5-carboxylate + NAD(+) ⇌ H(+) + NADH(2-) + L-glutamate in the intracellular. (S)-1-pyrroline-5-carboxylate:NAD+ oxidoreductase (EC 1.5.1.-, 1.5.1.12), encoded by pruA [BFO_1363].
- 2 H2O + (S)-1-pyrroline-5-carboxylate + NADP(+) ⇌ H(+) + NADPH + L-glutamate in the intracellular. (S)-1-pyrroline-5-carboxylate:NADP+ oxidoreductase (EC 1.5.1.12), encoded by pruA [BFO_1363] or MetaCyc_GHRQ_1361_MONOMER.
- H2O + L-glutamic 5-semialdehyde zwitterion + NAD(+) ⇌ 2 H(+) + NADH(2-) + L-glutamate in the intracellular. L-Glutamate 5-semialdehyde:NAD+ oxidoreductase (EC 1.5.1.12), encoded by pruA [BFO_1363].
- H2O + NAD(+) + L-glutamate ⇌ H(+) + NADH(2-) + NH4(+) + 2-oxoglutarate in the intracellular. L-glutamate:NAD+ oxidoreductase (deaminating) (EC 1.4.1.2, 1.4.1.3, 1.4.1.4), encoded by gdhA [BFO_1122] or BFO_RS07260 [BFO_1665] or BFO_RS12605 [BFO_3053].
- L-ornithinium(1+) + 2-oxoglutarate ⇌ L-glutamic 5-semialdehyde zwitterion + L-glutamate in the intracellular. L-Ornithine:2-oxo-acid aminotransferase (EC 2.6.1.13), encoded by MetaCyc_GHRQ_1807_MONOMER.
- H(+) + H2O + (S)-1-pyrroline-5-carboxylate ⇌ L-glutamic 5-semialdehyde zwitterion in the intracellular. R03314, no gene assigned.
- H(+) + CoA + N-acetyl-L-glutamate(2-) ⇌ acetyl-CoA(4-) + L-glutamate in the intracellular. acetyl-CoA:L-glutamate N-acetyltransferase (EC 2.1.4.1, 2.3.1.1), encoded by MetaCyc_GHRQ_472_MONOMER.
- H(+) + N-acetylputrescinium + CoA ⇌ putrescine + acetyl-CoA(4-) in the intracellular. acetyl-CoA:putrescine N-acetyltransferase (EC 2.3.1.57), encoded by BFO_RS09295 [BFO_2131].
- 2 H(+) + N-carbamoylputrescinium(1+) + H2O ⇌ putrescine + CO(2) + NH4(+) in the intracellular. N-Carbamoylputrescine amidohydrolase (EC 3.5.1.53), encoded by BFO_RS10100 [BFO_2325].
- H(+) + L-argininium(1+) ⇌ CO(2) + agmatinium(2+) in the intracellular. L-arginine carboxy-lyase (agmatine-forming) (EC 4.1.1.19), encoded by BFO_RS12050 [BFO_2923] or MetaCyc_GHRQ_2772_MONOMER.
- H(+) + carboxyspermidine ⇌ spermidine(3+) + CO(2) in the intracellular. carboxyspermidine carboxy-lyase (spermidine-forming) (EC 4.1.1.-, 4.1.1.96), encoded by nspC [BFO_2497].
- H(+) + carboxynorspermidine ⇌ CO(2) + bis(3-azaniumylpropyl)azanium in the intracellular. carboxynorspermidine carboxy-lyase (norspermidine-forming) (EC 4.1.1.-, 4.1.1.96), encoded by nspC [BFO_2497] or MetaCyc_GHRQ_2347_MONOMER.
- 3 H(+) + carbamoyl phosphate(2-) + 2 ADP + phosphate ⇌ CO(2) + NH4(+) + H2O + 2 ATP in the intracellular. Carbon-dioxide:ammonia ligase (ADP-forming,carbamate-phosphorylating) (EC 6.3.4.16), encoded by MetaCyc_GHRQ_2107_MONOMER.
- putrescine + acetate ⇌ N-acetylputrescinium + H2O in the intracellular. N-Acetylputrescine acetylhydrolase (EC 3.5.1.62), encoded by BFO_RS09295 [BFO_2131].
- 2 H2O + NAD(+) + 1-pyrroline-3-hydroxy-5-carboxylate ⇌ H(+) + NADH(2-) + 4-hydroxy-L-glutamate(1-) in the intracellular. L-1-Pyrroline-3-hydroxy-5-carboxylate:NAD+ oxidoreductase (EC 1.5.1.-, 1.5.1.12), encoded by pruA [BFO_1363] or MetaCyc_GHRQ_1361_MONOMER.
- 2 H2O + NADP(+) + 1-pyrroline-3-hydroxy-5-carboxylate ⇌ H(+) + 4-hydroxy-L-glutamate(1-) + NADPH in the intracellular. L-1-Pyrroline-3-hydroxy-5-carboxylate:NADP+ oxidoreductase (EC 1.5.1.12), encoded by pruA [BFO_1363].
- H2O + L-4-hydroxyglutamate semialdehyde + NAD(+) ⇌ 2 H(+) + NADH(2-) + 4-hydroxy-L-glutamate(1-) in the intracellular. L-erythro-4-Hydroxyglutamate:NAD+ oxidoreductase (EC 1.5.1.12, 1.5.99.8), encoded by pruA [BFO_1363] or BFO_RS11270 [BFO_2738].
- H(+) + H(+) + NADH(2-) + (S)-1-pyrroline-5-carboxylate ⇌ L-proline + NAD(+) in the intracellular. L-Proline:NAD+ 5-oxidoreductase (EC 1.5.1.2, 1.5.99.8), encoded by BFO_RS11270 [BFO_2738].
- H(+) + AH2 + (S)-1-pyrroline-5-carboxylate ⇌ L-proline + an oxidized electron acceptor in the intracellular. L-proline:(acceptor) oxidoreductase (EC 1.5.99.8), encoded by BFO_RS11270 [BFO_2738] or MetaCyc_GHRQ_2587_MONOMER.
- 2 H(+) + (S)-1-pyrroline-5-carboxylate + NADPH ⇌ L-proline + NADP(+) in the intracellular. L-Proline:NADP+ 5-oxidoreductase (EC 1.5.1.2), encoded by BFO_RS11270 [BFO_2738].
- H(+) + N-acetyl-L-citrullinate + phosphate ⇌ carbamoyl phosphate(2-) + N(2)-acetyl-L-ornithine zwitterion in the intracellular. carbamoyl-phosphate:N2-acetyl-L-ornithine carbamoyltransferase (EC 2.1.3.9), encoded by MetaCyc_GHRQ_2647_MONOMER.
- H(+) + N(2)-(3-carboxylatopropionyl)-L-citrullinate + phosphate ⇌ N(2)-succinyl-L-ornithinate(1-) + carbamoyl phosphate(2-) in the intracellular. carbamoyl-phosphate:N2-succinyl-L-ornithine carbamoyltransferase (EC 2.1.3.11), encoded by BFO_RS11520 [BFO_2797].
- H(+) + L-citrulline zwitterion + phosphate ⇌ L-ornithinium(1+) + carbamoyl phosphate(2-) in the intracellular. Carbamoyl-phosphate:L-ornithine carbamoyltransferase (EC 2.1.3.3), encoded by MetaCyc_GHRQ_846_MONOMER.
- H2O + L-argininium(1+) ⇌ L-ornithinium(1+) + urea in the intracellular. L-Arginine amidinohydrolase (EC 3.5.3.1), no gene assigned.
- H2O + creatine zwitterion ⇌ urea + sarcosine in the intracellular. Creatine amidinohydrolase (EC 3.5.3.3), encoded by MetaCyc_GHRQ_2507_MONOMER.
- ATP + N-acetyl-L-glutamate(2-) ⇌ N-acetyl-L-gamma-glutamyl phosphate(3-) + ADP in the intracellular. ATP:N-acetyl-L-glutamate 5-phosphotransferase (EC 2.7.2.8), encoded by argB [BFO_2826] or MetaCyc_GHRQ_2675_MONOMER.
- creatinine + H2O ⇌ creatine zwitterion in the intracellular. Creatinine amidohydrolase (EC 3.5.2.10), no gene assigned.